Carbapenem biosynthesis - Brevundimonas sp. 'scallop'
KEGG pathway bres00332
Organism: Brevundimonas sp. 'scallop' (Prokaryotes > Bacteria > Alphaproteobacteria > Brevundimonas)
Derived from the reference map by orthology, which does not show that the pathway is active here.
Class: Metabolism > Biosynthesis of other secondary metabolites

[Reactions]
  L-Glutamate => L-Glutamyl 5-phosphate. ATP + L-Glutamate <=> ADP + L-Glutamyl 5-phosphate (R00239, EC 2.7.2.11). Catalysed by glutamate 5-kinase: E4341_14495.
  L-Glutamyl 5-phosphate => L-Glutamate 5-semialdehyde. L-Glutamate 5-semialdehyde + Orthophosphate + NADP+ <=> L-Glutamyl 5-phosphate + NADPH + H+ (R03313, EC 1.2.1.41). Catalysed by glutamate-5-semialdehyde dehydrogenase: E4341_14500.
